Thiamine metabolism in Rickettsia felis Marseille-URRWFXCal2
Subsystem of KBase model GCF_000012145.1, a genome-scale metabolic model of Rickettsia felis Marseille-URRWFXCal2. It holds 4 reactions.
The model file names no subsystems; reactions are grouped by the subsystem or pathway that their identifiers have in BiGG, VMH, KEGG or MetaCyc, so a group may be only a fragment of its pathway.

1. 1-Deoxy-D-xylulose-5-phosphate pyruvate-lyase (carboxylating) (rxn03909_c0), EC 2.2.1.7
   Pyruvate + H+ + Glyceraldehyde3-phosphate → CO2 + 1-deoxy-D-xylulose5-phosphate  (cytosol)

2. ATP:4-amino-2-methyl-5-phosphomethylpyrimidine phosphotransferase (rxn03108_c0), EC 2.7.4.7
   ATP + H+ + 4-Amino-5-phosphomethyl-2-methylpyrimidine → ADP + 4-Amino-2-methyl-5-diphosphomethylpyrimidine  (cytosol)

3. 2-methyl-4-amino-5-hydroxymethylpyrimidine-diphosphate:4-methyl-5-(2-phosphoethyl)-thiazole 2-methyl-4-aminopyridine-5-methenyltransferase (rxn02305_c0), EC 2.5.1.3
   4-Methyl-5--2-phosphoethyl-thiazole + 4-Amino-2-methyl-5-diphosphomethylpyrimidine → PPi + Thiamine phosphate  (cytosol)

4. ATP:thiamin-phosphate phosphotransferase (rxn00438_c0), EC 2.7.4.16
   ATP + H+ + Thiamine phosphate → ADP + TPP  (cytosol)